Pathway: Peptidoglycan biosynthesis - Pseudoalteromonas sp. JSTW
KEGG pathway psjs00550
Organism: Pseudoalteromonas sp. JSTW (Prokaryotes > Bacteria > other Gammaproteobacteria > Pseudoalteromonas)
Derived from the reference map by orthology, which does not show that the pathway is active here.
Only part of this genome's gene assignments is listed here.
Class: Metabolism > Glycan biosynthesis and metabolism

Peptidoglycan is a macromolecule made of long aminosugar strands cross-linked by short peptides. It forms the cell wall in bacteria surrounding the cytoplasmic membrane. The glycan strands are typically comprised of repeating N-acetylglucosamine (GlcNAc) and N-acetylmuramic acid (MurNAc) disaccharides. Each MurNAc is linked to a peptide of three to five amino acid residues. Disaccharide subunits are first assembled on the cytoplasmic side of the bacterial membrane on a polyisoprenoid anchor (lipid I and II). Polymerization of disaccharide subunits by transglycosylases and cross-linking of glycan strands by transpeptidases occur on the other side of the membrane. Bacterial cell wall biosynthesis inhibitors form a major class of antibiotics.

## Reactions
UDP-N-acetyl-alpha-D-glucosamine => UDP-N-acetyl-3-(1-carboxyvinyl)-D-glucosamine. Phosphoenolpyruvate + UDP-N-acetyl-alpha-D-glucosamine <=> UDP-N-acetyl-3-(1-carboxyvinyl)-D-glucosamine + Orthophosphate (R00660, EC 2.5.1.7). Catalysed by UDP-N-acetylglucosamine 1-carboxyvinyltransferase: murA (GZH31_02250).
UDP-N-acetyl-3-(1-carboxyvinyl)-D-glucosamine => UDP-N-acetylmuramate. UDP-N-acetylmuramate + NAD+ <=> UDP-N-acetyl-3-(1-carboxyvinyl)-D-glucosamine + NADH + H+ (R03191, EC 1.3.1.98). Catalysed by UDP-N-acetylmuramate dehydrogenase: murB (GZH31_15645).
UDP-N-acetylmuramate => UDP-N-acetylmuramoyl-L-alanine. ATP + UDP-N-acetylmuramate + L-Alanine <=> ADP + Orthophosphate + UDP-N-acetylmuramoyl-L-alanine (R03193, EC 6.3.2.8). Catalysed by UDP-N-acetylmuramate--alanine ligase: murC (GZH31_02445).
UDP-N-acetylmuramoyl-L-alanine => UDP-N-acetylmuramoyl-L-alanyl-D-glutamate. ATP + UDP-N-acetylmuramoyl-L-alanine + D-Glutamate <=> ADP + Orthophosphate + UDP-N-acetylmuramoyl-L-alanyl-D-glutamate (R02783, EC 6.3.2.9). Catalysed by UDP-N-acetylmuramoylalanine--D-glutamate ligase: murD (GZH31_02430).
UDP-N-acetylmuramoyl-L-alanyl-gamma-D-glutamyl-L-lysine + D-Alanyl-D-alanine => UDPMurNAc(oyl-L-Ala-D-gamma-Glu-L-Lys-D-Ala-D-Ala). ATP + UDP-N-acetylmuramoyl-L-alanyl-gamma-D-glutamyl-L-lysine + D-Alanyl-D-alanine <=> ADP + Orthophosphate + UDPMurNAc(oyl-L-Ala-D-gamma-Glu-L-Lys-D-Ala-D-Ala) (R04573, EC 6.3.2.10). Catalysed by UDP-N-acetylmuramoyl-tripeptide--D-alanyl-D-alanine ligase: murF (GZH31_02420).
UDPMurNAc(oyl-L-Ala-D-gamma-Glu-L-Lys-D-Ala-D-Ala) + di-trans,poly-cis-Undecaprenyl phosphate => MurAc(oyl-L-Ala-D-gamma-Glu-L-Lys-D-Ala-D-Ala)-diphospho-undecaprenol. UDPMurNAc(oyl-L-Ala-D-gamma-Glu-L-Lys-D-Ala-D-Ala) + di-trans,poly-cis-Undecaprenyl phosphate <=> UMP + MurAc(oyl-L-Ala-D-gamma-Glu-L-Lys-D-Ala-D-Ala)-diphospho-undecaprenol (R05629, EC 2.7.8.13). Catalysed by phospho-N-acetylmuramoyl-pentapeptide-transferase: mraY (GZH31_02425).
MurAc(oyl-L-Ala-D-gamma-Glu-L-Lys-D-Ala-D-Ala)-diphospho-undecaprenol => Undecaprenyl-diphospho-N-acetylmuramoyl-(N-acetylglucosamine)-L-alanyl-gamma-D-glutamyl-L-lysyl-D-alanyl-D-alanine. MurAc(oyl-L-Ala-D-gamma-Glu-L-Lys-D-Ala-D-Ala)-diphospho-undecaprenol + UDP-N-acetyl-alpha-D-glucosamine <=> Undecaprenyl-diphospho-N-acetylmuramoyl-(N-acetylglucosamine)-L-alanyl-gamma-D-glutamyl-L-lysyl-D-alanyl-D-alanine + UDP (R05662, EC 2.4.1.227). Catalysed by UDP-N-acetylglucosamine--N-acetylmuramyl-(pentapeptide) pyrophosphoryl-undecaprenol N-acetylglucosamine transferase: murG (GZH31_02440).
UDP-N-acetylmuramoyl-L-alanyl-D-glutamate => UDP-N-acetylmuramoyl-L-alanyl-gamma-D-glutamyl-meso-2,6-diaminopimelate. ATP + UDP-N-acetylmuramoyl-L-alanyl-D-glutamate + meso-2,6-Diaminoheptanedioate <=> ADP + Orthophosphate + UDP-N-acetylmuramoyl-L-alanyl-gamma-D-glutamyl-meso-2,6-diaminopimelate (R02788, EC 6.3.2.13). Catalysed by UDP-N-acetylmuramoyl-L-alanyl-D-glutamate--2,6-diaminopimelate ligase: murE (GZH31_02415).
UDP-N-acetylmuramoyl-L-alanyl-gamma-D-glutamyl-meso-2,6-diaminopimelate + D-Alanyl-D-alanine => UDP-N-acetylmuramoyl-L-alanyl-D-glutamyl-6-carboxy-L-lysyl-D-alanyl-D-alanine. ATP + UDP-N-acetylmuramoyl-L-alanyl-gamma-D-glutamyl-meso-2,6-diaminopimelate + D-Alanyl-D-alanine <=> ADP + Orthophosphate + UDP-N-acetylmuramoyl-L-alanyl-D-glutamyl-6-carboxy-L-lysyl-D-alanyl-D-alanine (R04617, EC 6.3.2.10). Catalysed by UDP-N-acetylmuramoyl-tripeptide--D-alanyl-D-alanine ligase: murF.
UDP-N-acetylmuramoyl-L-alanyl-D-glutamyl-6-carboxy-L-lysyl-D-alanyl-D-alanine + di-trans,poly-cis-Undecaprenyl phosphate => Undecaprenyl-diphospho-N-acetylmuramoyl-L-alanyl-D-glutamyl-meso-2,6-diaminopimeloyl-D-alanyl-D-alanine. UDP-N-acetylmuramoyl-L-alanyl-D-glutamyl-6-carboxy-L-lysyl-D-alanyl-D-alanine + di-trans,poly-cis-Undecaprenyl phosphate <=> UMP + Undecaprenyl-diphospho-N-acetylmuramoyl-L-alanyl-D-glutamyl-meso-2,6-diaminopimeloyl-D-alanyl-D-alanine (R05630, EC 2.7.8.13). Catalysed by phospho-N-acetylmuramoyl-pentapeptide-transferase: mraY.
Undecaprenyl-diphospho-N-acetylmuramoyl-L-alanyl-D-glutamyl-meso-2,6-diaminopimeloyl-D-alanyl-D-alanine => Undecaprenyl-diphospho-N-acetylmuramoyl-(N-acetylglucosamine)-L-alanyl-D-glutamyl-meso-2,6-diaminopimeloyl-D-alanyl-D-alanine. Undecaprenyl-diphospho-N-acetylmuramoyl-L-alanyl-D-glutamyl-meso-2,6-diaminopimeloyl-D-alanyl-D-alanine + UDP-N-acetyl-alpha-D-glucosamine <=> Undecaprenyl-diphospho-N-acetylmuramoyl-(N-acetylglucosamine)-L-alanyl-D-glutamyl-meso-2,6-diaminopimeloyl-D-alanyl-D-alanine + UDP (R05032, EC 2.4.1.227). Catalysed by UDP-N-acetylglucosamine--N-acetylmuramyl-(pentapeptide) pyrophosphoryl-undecaprenol N-acetylglucosamine transferase: murG.
UDP-N-acetyl-3-(1-carboxyvinyl)-D-glucosamine => UDP-N-acetylmuramate. UDP-N-acetylmuramate + NADP+ <=> UDP-N-acetyl-3-(1-carboxyvinyl)-D-glucosamine + NADPH + H+ (R03192, EC 1.3.1.98). Catalysed by UDP-N-acetylmuramate dehydrogenase: murB.
di-trans,poly-cis-Undecaprenyl diphosphate => di-trans,poly-cis-Undecaprenyl phosphate. di-trans,poly-cis-Undecaprenyl diphosphate + H2O <=> di-trans,poly-cis-Undecaprenyl phosphate + Orthophosphate (R05627, EC 3.6.1.27). Catalysed by undecaprenyl-diphosphatase: GZH31_14445.

## Other genes on the map
ftsW (GZH31_02435): peptidoglycan glycosyltransferase [K03588; EC 2.4.99.28]
mrcB (GZH31_12260): penicillin-binding protein 1B [K05365; EC 2.4.99.28, 3.4.16.4]
GZH31_14380: PBP1A family penicillin-binding protein [K05366; EC 2.4.99.28, 3.4.16.4]
mrdA (GZH31_10430): penicillin-binding protein 2 [K05515; EC 3.4.16.4]
rodA (GZH31_10435): peptidoglycan glycosyltransferase [K05837; EC 2.4.99.28]
